PWY-8328 in an organism or community that the file does not name
Subsystem of MAG1 (Sahak212/metabolic_models), a genome-scale metabolic model of an organism or community that the file does not name. It holds 3 reactions and 2 genes.

1. Acetate:CoA ligase (AMP-forming), EC 6.2.1.1
   ATP + CoA + Acetate → H+ + AMP + PPi + Acetyl-CoA  (cytosol)
   Genes: gnl_Prokka_MAG1_2_134126_135658 or gnl_Prokka_MAG1_2_452931_451399

2. ATP:acetate adenylyltransferase, EC 6.2.1.1
   ATP + Acetate → PPi + Acetyl adenylate  (cytosol)
   Genes: gnl_Prokka_MAG1_2_134126_135658 or gnl_Prokka_MAG1_2_452931_451399

3. acetyl adenylate:CoA acetyltransferase, EC 6.2.1.1
   CoA + Acetyl adenylate → H+ + AMP + Acetyl-CoA  (cytosol)
   Genes: gnl_Prokka_MAG1_2_134126_135658 or gnl_Prokka_MAG1_2_452931_451399